AGORA2 Escherichia coli STEC H 1 8: Galactose metabolism
Organism: Escherichia coli STEC H 1 8
11 reactions and 11 genes.

- D-Galactonate => 2-Dehydro-3-deoxy-D-galactonate + H2O in the cytosol. galactonate dehydratase (EC 4.2.1.6), encoded by ECSTECH18_RS07860.
- 2-Dehydro-3-deoxy-D-galactonate + ATP => 2-Dehydro-3-deoxy-D-galactonate 6-phosphate + ADP + H+ in the cytosol. 2-dehydro-3-deoxygalactonokinase (EC 2.7.1.58), encoded by ECSTECH18_RS07870.
- 2-Dehydro-3-deoxy-D-galactonate 6-phosphate <=> Glyceraldehyde 3-phosphate + Pyruvate in the cytosol. 2-dehydro-3-deoxy-6-phosphogalactonate aldolase (EC 4.1.2.21), encoded by ECSTECH18_RS07865.
- D-Tagatose 1,6-biphosphate <=> Dihydroxyacetone phosphate + Glyceraldehyde 3-phosphate in the cytosol. Tagatose-bisphosphate aldolase (EC 4.1.2.40), encoded by ECSTECH18_RS09830.
- Galactitol 1-phosphate + NAD+ <=> H+ + NADH + D-Tagatose 6-phosphate in the cytosol. Galactitol-1-phosphate dehydrogenase (EC 1.1.1.251), encoded by ECSTECH18_RS17160.
- H2O + Lactose => D-Galactose + D-glucose in the cytosol. b-galactosidase (EC 3.2.1.23), encoded by ECSTECH18_RS10565.
- ATP + D-Galactose => ADP + D-galactopyranose 1-phosphate + H+ in the cytosol. Galactokinase (EC 2.7.1.6), encoded by ECSTECH18_RS00730.
- D-galactopyranose 1-phosphate + H+ + UTP <=> Diphosphate + UDP-D-galactose(2-) in the cytosol. Galactose-1-Phosphate Uridylyltransferase (EC 2.7.7.10, 2.7.7.64), encoded by ECSTECH18_RS00735.
- UDPglucose <=> UDP-D-galactose(2-) in the cytosol. UDPglucose 4-Epimerase (EC 5.1.3.2), encoded by ECSTECH18_RS00740 or ECSTECH18_RS16920.
- D-galactopyranose 1-phosphate + UDPglucose <=> D-Glucose 1-phosphate + UDP-D-galactose(2-) in the cytosol. UDPglucose-Hexose-1-Phosphate Uridylyltransferase (EC 2.7.7.12), no gene assigned.
- D-Glucose 1-phosphate + H+ + UTP <=> Diphosphate + UDPglucose in the cytosol. UTP-Glucose-1-Phosphate Uridylyltransferase (EC 2.7.7.9), encoded by ECSTECH18_RS01475.